SRR9205633.asm1 (Gibbons-Lab/2021_microbiome_course_data): Heavy Metal Tolerance
Organism: an organism or community that the file does not name
4 reactions and 2 genes.
The model file names no subsystems; reactions are grouped by the subsystem or pathway that their identifiers have in BiGG, VMH, KEGG or MetaCyc, so a group may be only a fragment of its pathway.

1. Cadmium  Cd2  transport out via proton antiport  cytosolexternal
   Cadmium [cytosol] + H+ [periplasm] → Cadmium [extracellular space] + H+ [cytosol]
   Genes: k141_15_110 and k141_54_396

2. Cadmium  Cd2  transport out via proton antiport  periplasmexternal
   Cadmium [periplasm] + H+ [periplasm] → Cadmium [extracellular space] + H+ [cytosol]
   Genes: k141_15_110 and k141_54_396

3. Zinc  Zn2  transport out via proton antiport  cytosolexternal
   H+ [periplasm] + Zinc [cytosol] → H+ [cytosol] + Zinc [extracellular space]
   Genes: k141_15_110 and k141_54_396

4. Zinc  Zn2  transport out via proton antiport  periplasmexternal
   H+ [periplasm] + Zinc [periplasm] → H+ [cytosol] + Zinc [extracellular space]
   Genes: k141_15_110 and k141_54_396

Genes: k141_15_110, k141_54_396